One subsystem of C_beijerinckii_791 (DriesClose/Validation-PaRMMoSaHN), a genome-scale metabolic model of an organism or community that the file does not name: 3 reactions and 4 genes.

1. 3-oxoadipate:NAD+ oxidoreductase, EC 1.3.1.32
   H+ + NADH + Maleylacetate -> NAD + 3-Oxoadipate  (cytosol)
   Genes: HFBJIN_04055 or HFBJIN_11770 or HFBJIN_13430 or HFBJIN_25270

2. 3-oxoadipate:NADP+ oxidoreductase, EC 1.3.1.32
   H+ + NADPH + Maleylacetate -> NADP + 3-Oxoadipate  (cytosol)
   Genes: HFBJIN_04055 or HFBJIN_11770 or HFBJIN_13430 or HFBJIN_25270

3. maleylacetate reductase, EC 1.3.1.32
   H+ + NADH + 5-Methylmaleylacetate -> NAD + 2-Methyl-3-oxoadipate  (cytosol)
   Genes: HFBJIN_04055 or HFBJIN_11770 or HFBJIN_13430 or HFBJIN_25270

Subsystem: 4-sulfocatechol degradation